tRNA charging in Pseudomonas aeruginosa PAO1
Subsystem of pair8_60-340REF (csiro/PLUM), a genome-scale metabolic model of Pseudomonas aeruginosa PAO1. It holds 3 reactions.
The model file names no subsystems; reactions are grouped by the subsystem or pathway that their identifiers have in BiGG, VMH, KEGG or MetaCyc, so a group may be only a fragment of its pathway.

- L-Leucine + TRNA(Leu) + ATP -> L-Leucyl-tRNA(Leu) + AMP + Diphosphate in the cytosol. Leucyl-tRNA synthetase (EC 6.1.1.4), no gene assigned.
- TRNA(His) + ATP + L-Histidine -> L-Histidyl-tRNA(His) + AMP + Diphosphate in the cytosol. Histidyl-tRNA synthetase (EC 6.1.1.21), no gene assigned.
- TRNA(Ala) + L-Alanine + ATP -> L-Alanyl-tRNA(Ala) + AMP + Diphosphate in the cytosol. Alanyl-tRNA synthetase (EC 6.1.1.7), no gene assigned.